One subsystem of AGORA 1.03 Eggerthella sp. YY7918, a genome-scale metabolic model of Eggerthella sp. YY7918: 12 reactions and 11 genes.

1. NAD Kinase, EC 2.7.1.23
   ATP + Nicotinamide adenine dinucleotide => ADP + proton + Nicotinamide adenine dinucleotide phosphate  (cytosol)
   Genes: 502558.6.peg.979 or 502558.6.peg.1474

2. NAD kinase (dTTP), EC 2.7.1.23
   dTTP + Nicotinamide adenine dinucleotide => dTDP + proton + Nicotinamide adenine dinucleotide phosphate  (cytosol)
   Genes: 502558.6.peg.979 or 502558.6.peg.1474

3. Purine-Nucleoside Phosphorylase, EC 2.4.2, 2.4.2.1
   hydrogenphosphate + N-Ribosylnicotinamide <=> proton + Nicotinamide + alpha-D-Ribose 1-phosphate  (cytosol)
   Genes: 502558.6.peg.1759

4. nicotinamidase, EC 3.5.1.19
   Water + Nicotinamide => Nicotinate + Ammonium  (cytosol)
   Genes: 502558.6.peg.314 or 502558.6.peg.2236 or 502558.6.peg.352

5. NAPRTase, EC 2.4.2.11
   proton + Nicotinate + 5-Phospho-alpha-D-ribose 1-diphosphate => Nicotinate D-ribonucleotide + Diphosphate  (cytosol)
   Genes: 502558.6.peg.1025

6. Nicotinate-Nucleotide Adenylyltransferase, EC 2.7.7.1, 2.7.7.18
   ATP + proton + Nicotinate D-ribonucleotide => Deamino-NAD+ + Diphosphate  (cytosol)
   Genes: 502558.6.peg.1870

7. NAD synthase (nh3), EC 6.3.1.5, 6.3.5.1
   ATP + Deamino-NAD+ + Ammonium => AMP + proton + Nicotinamide adenine dinucleotide + Diphosphate  (cytosol)
   Genes: 502558.6.peg.2441

8. NAD Synthase (Glutamine-Hydrolysing), EC 6.3.5.1
   ATP + Deamino-NAD+ + L-glutamine + Water => AMP + L-glutamate(1-) + proton + Nicotinamide adenine dinucleotide + Diphosphate  (cytosol)

9. Nicotinate-nucleotide dimethylbenzimidazole phosphoribosyltransferase, EC 2.4.2.21
   5,6-Dimethylbenzimidazole + Nicotinate D-ribonucleotide => N1-(5-Phospho-alpha-D-ribosyl)-5,6-dimethylbenzimidazole + proton + Nicotinate  (cytosol)

10. nucleotide phosphatase, EC 2.4.2.1
   proton + Nicotinate + alpha-D-Ribose 1-phosphate <=> Nicotinate D-ribonucleoside + hydrogenphosphate  (cytosol)
   Genes: 502558.6.peg.1759

11. NAD(P) transhydrogenase (B-specific)
   Nicotinamide adenine dinucleotide + Nicotinamide adenine dinucleotide phosphate - reduced <=> Nicotinamide adenine dinucleotide - reduced + Nicotinamide adenine dinucleotide phosphate  (cytosol)
   Genes: 502558.6.peg.1535 or 502558.6.peg.1534

12. NAD(P) transhydrogenase, EC 1.6.1.1
   2 proton [extracellular space] + Nicotinamide adenine dinucleotide - reduced [cytosol] + Nicotinamide adenine dinucleotide phosphate [cytosol] => 2 proton [cytosol] + Nicotinamide adenine dinucleotide [cytosol] + Nicotinamide adenine dinucleotide phosphate - reduced [cytosol]
   Genes: 502558.6.peg.1534 and 502558.6.peg.1535

Genes: 502558.6.peg.979, 502558.6.peg.1474, 502558.6.peg.2441, 502558.6.peg.1025, 502558.6.peg.314, 502558.6.peg.2236, 502558.6.peg.352, 502558.6.peg.1870, 502558.6.peg.1759, 502558.6.peg.1535, 502558.6.peg.1534

Subsystem: NAD metabolism